AGORA2 Paenibacillus sp GM2: Glutathione metabolism
Organism: Paenibacillus sp GM2
3 reactions and 5 genes.
Reactions are grouped by the subsystem they have in other AGORA2 strains.

- L-cysteinylglycine + H2O → L-cysteine + Glycine in the cytoplasm. Alanyl Aminopeptidase (Cys-Gly) (EC 3.4.11.1, 3.4.11.2, 3.4.11.23, 3.4.13.-, 3.4.13.18), encoded by BN1360_RS09220 or BN1360_RS06695 or BN1360_RS21205 or BN1360_RS20995.
- L-cysteinylglycine + L-glutamate → Reduced glutathione + H2O in the cytoplasm. Gamma-glutamyltransferase (EC 2.3.2.2), no gene assigned.
- 2 Reduced glutathione + Hydrogen peroxide → Oxidized glutathione + 2 H2O in the cytoplasm. Glutathione Peroxidase (EC 1.11.1.9), encoded by BN1360_RS01595.

Genes: BN1360_RS09220, BN1360_RS06695, BN1360_RS21205, BN1360_RS20995, BN1360_RS01595